The Consensus Genome-Scale Metabolic Model of Yeast (hongzhonglu/digital_cell_course): genome-scale metabolic model of Saccharomyces cerevisiae S288C
File BY4741_Stressed_1784042160_C50_BY63.xml in the GitHub repository hongzhonglu/digital_cell_course.

The model has 2560 reactions, 2287 metabolites and 757 genes. Metabolites by compartment: cytoplasm 729, extracellular 276, mitochondrion 272, endoplasmic reticulum membrane 228, lipid particle 120, mitochondrial membrane 113, cell envelope 106, endoplasmic reticulum 92, nucleus 79, Golgi membrane 78, vacuolar membrane 61, Golgi 58, vacuole 39, peroxisome 36.

Subsystems (reactions, genes):
- Exchange reaction: 273, 0
- Transport [c, e]: 213, 88
- SLIME reaction: 188, 0
- Glycerolipid metabolism: 126, 22
- Inositol phosphate metabolism: 113, 14
- Glycerophospholipid metabolism: 108, 17
- Transport [c, m]: 105, 22
- Transport [erm, lp]: 78, 0
- Sphingolipid metabolism: 74, 7
- Transport [c, erm]: 72, 3
- Purine metabolism: 62, 41
- Transport [ce, erm]: 52, 1
- Transport [c, n]: 49, 0
- Pyrimidine metabolism: 44, 22
- Transport [er, g]: 40, 0
- Transport [erm, vm]: 40, 0
- Transport [c, ce]: 34, 10
- Transport [c, v]: 34, 8
- Transport [c, lp]: 34, 0
- Transport [erm, gm]: 32, 2
- Transport [erm, mm]: 30, 0
- Glycine, serine and threonine metabolism: 27, 22
- Transport [c, er]: 27, 3
- tRNA metabolism: 26, 28
- Transport [c, p]: 26, 0
- Glycolysis / gluconeogenesis: 25, 40
- Arginine and proline metabolism: 24, 14
- Valine, leucine and isoleucine metabolism: 21, 10
- Steroid biosynthesis: 20, 15
- Phenylalanine, tyrosine and tryptophan biosynthesis: 19, 14
- Cysteine and methionine metabolism: 18, 20
- Fatty acid biosynthesis: 17, 9
- Pyruvate metabolism: 17, 21
- Citrate cycle (TCA cycle): 17, 23
- Fatty acid ester pathway: 17, 19
- Nicotinate and nicotinamide metabolism: 16, 17
- Pentose phosphate pathway: 16, 21
- Alanine, aspartate and glutamate metabolism: 15, 17
- Transport [c, g]: 14, 2
- Biosynthesis of unsaturated fatty acids: 14, 4
- Transport [c, mm]: 14, 0
- Porphyrin and chlorophyll metabolism: 13, 16
- Transport [c, vm]: 13, 0
- Sulfur metabolism: 12, 11
- Tryptophan metabolism: 12, 12
- Dipeptidases: 12, 3
- Starch and sucrose metabolism: 11, 23
- Histidine metabolism: 11, 8
- Terpenoid backbone biosynthesis: 11, 10
- Glutathione metabolism: 11, 18
- Thiamine metabolism: 11, 6
- Riboflavin metabolism: 10, 8
- Pantothenate and coa biosynthesis: 10, 10
- One carbon pool by folate: 10, 5
- Oxidative phosphorylation: 10, 53
- Sphingoglycolipid metabolism: 10, 3
- Folate biosynthesis: 9, 7
- Vitamin b6 metabolism: 9, 4
- Arginine biosynthesis: 9, 8
- Tyrosine metabolism: 9, 5
- Alternate carbon metabolism: 9, 7
- Growth: 9, 0
- Lysine metabolism: 8, 13
- Complex alcohol metabolism: 8, 10
- Amino sugar and nucleotide sugar metabolism: 8, 9
- Transport [erm, n]: 8, 0
- Transport [vm, gm]: 8, 0
- Transport [vm, ce]: 8, 0
- Fructose and mannose metabolism: 7, 9
- Butanoate metabolism: 6, 5
- Phenylalanine metabolism: 6, 9
- N-glycan biosynthesis: 6, 17
- Glyoxylate and dicarboxylate metabolism: 6, 2
- Arachidonic acid metabolism: 6, 1
- Transport [c, gm]: 6, 0
- Ubiquinone and other terpenoid-quinone biosynthesis: 5, 3
- Pentose and glucuronate interconversions: 5, 1
- Galactose metabolism: 5, 2
- Transport [erm, er]: 5, 1
- Transport [p, m]: 5, 0
- Beta-alanine metabolism: 4, 3
- C5-branched dibasic acid metabolism: 4, 3
- Nitrogen metabolism: 4, 1
- Transport [m, mm]: 4, 2
- Cellular response to anaerobic conditions: 3, 2
- Glycosylphosphatidylinositol (gpi)-anchor biosynthesis: 2, 3
- Superoxide metabolism: 2, 2
- Lipoic acid metabolism: 2, 1
- Taurine and hypotaurine metabolism: 2, 0
- Biotin metabolism: 1, 0
- Fatty acid degradation: 1, 1
- Transport [e, ce]: 1, 2
- Propanoate metabolism: 1, 0
- Other: 1, 1

Biomass reaction biomass pseudoreaction: 55.3 ATP + 55.3 H2O + lipid + protein + carbohydrate + RNA + DNA + cofactor + ion => 55.3 ADP + biomass + 55.3 H+ + 55.3 phosphate